One subsystem of bin_101 (hariszaf/microbetag), a genome-scale metabolic model of an organism or community that the file does not name: 4 reactions and 2 genes.
The model file names no subsystems; reactions are grouped by the subsystem or pathway that their identifiers have in BiGG, VMH, KEGG or MetaCyc, so a group may be only a fragment of its pathway.

reaction | equation | compartment | EC | gene rule | PMID
DACL | 4-aminobenzoate-glutamate + H2O + H+ ⇌ 4-Aminobenzoate + D-Glutamate | cytosol | - | bin_101_peg_698 | -
Dihydropteroate synthase | 2 Amino 4 hydroxy 6 hydroxymethyl 7 8 dihydropteridine + 4-Aminobenzoate → Dihydropteroate + H2O | cytosol | - | bin_101_peg_650 | -
Dihydroneopterin aldolase | Dihydroneopterin → 2 Amino 4 hydroxy 6 hydroxymethyl 7 8 dihydropteridine + Glycolaldehyde | cytosol | - | - | -
5,6,7,8-Tetrahydrofolate:NAD+ oxidoreductase | Folate + 2 H+ + 2 NADH → 2 NAD+ + 5,6,7,8-Tetrahydrofolate | cytosol | 1.5.1.3 | - | -

Subsystem: Folate biosynthesis